One subsystem of 41202.12 (emmamglass/ProbioticsAndWomensHealth), a genome-scale metabolic model of Ewingella americana: 12 reactions and 13 genes.
The model file names no subsystems; reactions are grouped by the subsystem or pathway that their identifiers have in BiGG, VMH, KEGG or MetaCyc, so a group may be only a fragment of its pathway.
Identifiers like aprs:BI364_15560 are KEGG genes, often of other species, which seem to stand in for this genome's matching genes.

1. Adrenaline Oxidase, EC 1.4.3.4
   L-Adrenaline + H2O + O2 => 3,4-Dihydroxymandelaldehyde + H2O2 + Methanamine  (cytosol)
   Genes: aprs:BI364_15560

2. 3,4-Dihydroxyphenylglycolaldehyde Reductase, EC 1.1.1.1
   NADH + H+ + 3,4-Dihydroxymandelaldehyde <=> 3,4-Dihydroxyphenylethyleneglycol + NAD  (cytosol)
   Genes: eame:GXP68_13975 or btn:BTF1_14775 or reh:H16_B1699 or bui:AX768_20305 or atu:Atu5240 or rox:BV494_03630 or bxe:Bxe_C1266

3. Normetanephrine Oxidase, EC 1.4.3.4
   L-Normetanephrine + H2O + O2 => 3-Methoxy-4-hydroxyphenylglycolaldehyde + NH3 + H2O2  (cytosol)
   Genes: aprs:BI364_15560

4. 4-(2-Aminoethyl)-1,2-benzenediol:oxygen, EC 1.4.3.21, 1.4.3.4, 1.4.3.6
   Dopamine + H2O + O2 => Protocatechuatealdehyde + NH3 + H2O2  (cytosol)
   Genes: aprs:BI364_15560

5. Tyramine:oxygen oxidoreductase(deaminating)(flavin-containing), EC 1.4.3.21, 1.4.3.4, 1.4.3.6
   Tyramine + H2O + O2 => 4-Hydroxyphenylacetaldehyde + NH3 + H2O2  (cytosol)
   Genes: aprs:BI364_15560

6. Metanephrine Oxidase, EC 1.4.3.4
   L-Metanephrine + H2O + O2 => H2O2 + Methanamine + 3-Methoxy-4-hydroxyphenylglycolaldehyde  (cytosol)
   Genes: aprs:BI364_15560

7. 3-Methoxytyramine:Oxygen Oxidoreductase (Deaminating) (Copper-Containing), EC 1.4.3.4
   3-Methoxytyramine + H2O + O2 => 3-Methoxy-4-hydroxyphenylacetaldehyde + NH3 + H2O2  (cytosol)
   Genes: aprs:BI364_15560

8. Noradrenaline Oxidase, EC 1.4.3.4
   Arterenol + H2O + O2 => NH3 + H2O2 + 3,4-Dihydroxymandelaldehyde  (cytosol)
   Genes: aprs:BI364_15560

9. 3-Fumarylpyruvate Fumarylhydrolase, EC 3.7.1.-, 3.7.1.20, 3.7.1.5
   3-Fumarylpyruvate + H2O => Pyruvate + H+ + Fumarate  (cytosol)
   Genes: eame:GXP68_11885 or gao:A2G06_03065

10. 3,4-Dihydroxy-L-Phenylalanine:Oxygen 4,5-Oxidoreductase (Recyclizing), EC 1.13.11.-, 1.13.11.29
   L-Dopa + O2 => 4-(L-Alanin-3-yl)-2-hydroxy-cis,cis-muconate 6-semialdehyde + H+  (cytosol)
   Genes: mtv:RVBD_0781 or eame:GXP68_02215

11. 3-Hydroxyphenylacetate,NADH:oxygen oxidoreductase (3-hydroxylating), EC 1.14.13.3, 1.14.14.9
   3-Hydroxyphenylacetate + NADH + O2 + H+ => Homoprotocatechuate + H2O + NAD  (cytosol)
   Genes: roa:Pd630_LPD00219

12. 4-hydroxyphenylacetate,NADH:oxygen oxidoreductase (3-hydroxylating), EC 1.14.13.3, 1.14.14.9
   4-Hydroxyphenylacetate + NADH + O2 + H+ => Homoprotocatechuate + H2O + NAD  (cytosol)
   Genes: roa:Pd630_LPD00219

Genes: aprs:BI364_15560, eame:GXP68_13975, btn:BTF1_14775, reh:H16_B1699, bui:AX768_20305, atu:Atu5240, rox:BV494_03630, bxe:Bxe_C1266, eame:GXP68_11885, gao:A2G06_03065, mtv:RVBD_0781, eame:GXP68_02215, roa:Pd630_LPD00219

Subsystem: Tyrosine metabolism